Base excision repair - Bacillus sp. ABP14
KEGG pathway baap03410
Organism: Bacillus sp. ABP14 (Prokaryotes > Bacteria > Bacilli > Bacillus)
Derived from the reference map by orthology, which does not show that the pathway is active here.
Only part of this genome's gene assignments is listed here.
Class: Genetic Information Processing > Replication and repair

Base excision repair (BER) is the predominant DNA damage repair pathway for the processing of small base lesions, derived from oxidation and alkylation damages. BER is normally defined as DNA repair initiated by lesion-specific DNA glycosylases and completed by either of the two sub-pathways: short-patch BER where only one nucleotide is replaced and long-patch BER where 2-13 nucleotides are replaced. Each sub-pathway of BER relies on the formation of protein complexes that assemble at the site of the DNA lesion and facilitate repair in a coordinated fashion. This process of complex formation appears to provide an increase in specificity and efficiency to the BER pathway, thereby facilitating the maintenance of genome integrity by preventing the accumulation of highly toxic repair intermediates.

## Genes
- ligA (BGI23_01775): DNA ligase (NAD+) [K01972; EC 6.5.1.2]
- BGI23_02635: A/G-specific adenine glycosylase [K03575; EC 3.2.2.31]
